Porphyrin and chlorophyll metabolism in an organism or community that the file does not name
Subsystem of Mycoplasma_L_sp__MAG_02__testmultiplegenomes_RAST_fbamodel_SEED_model (TheMEMOLab/SalmonMicrobialGenomeAtlas_SMGA), a genome-scale metabolic model of an organism or community that the file does not name. It holds 12 reactions.
The model file names no subsystems; reactions are grouped by the subsystem or pathway that their identifiers have in BiGG, VMH, KEGG or MetaCyc, so a group may be only a fragment of its pathway.

1. ATP:cobinamide Cobeta-adenosyltransferase (rxn05029_c0), EC 2.5.1.17
   Cobinamide + ATP + H+ => Adenosyl cobinamide + Triphosphate  (cytosol_0)
   Genes: unknown gene

2. rxn04413 (rxn04413_c0), EC 2.7.1.156
   Adenosyl cobinamide + GTP => Adenosyl cobinamide phosphate + GDP + H+  (cytosol_0)
   Genes: unknown gene

3. Adenosyl cobinamide phosphate guanyltransferase (rxn03537_c0), EC 2.7.7.62
   GTP + Adenosyl cobinamide phosphate => PPi + H+ + Adenosylcobinamide-GDP  (cytosol_0)
   Genes: unknown gene

4. Adenosylcobalamin 5'-phosphate synthase (rxn03538_c0), EC 2.7.8.26
   Adenosylcobinamide-GDP + alpha-Ribazole => H+ + GMP + Calomide  (cytosol_0)
   Genes: unknown gene

5. 5 aminolevulinate hydro lyase adding 5 aminolevulinate and cyclizing porphobilinogen forming (rxn00029_c0), EC 4.2.1.24
   2 5-Aminolevulinate => Porphobilinogen + H+ + 2 H2O  (cytosol_0)
   Genes: unknown gene

6. porphobilinogen 4 2 carboxyethyl 3 carboxymethylpyrrol 2 ylmethyltransferase hydrolysing (rxn00060_c0), EC 2.5.1.61, 4.3.1.8
   H2O + 4 Porphobilinogen => Hydroxymethylbilane + 4 NH3  (cytosol_0)
   Genes: unknown gene

7. Hydroxymethylbilane hydro-lyase(cyclizing) (rxn02264_c0), EC 4.2.1.75
   Hydroxymethylbilane => UroporphyrinogenIII + H2O  (cytosol_0)
   Genes: unknown gene

8. S-Adenosyl-L-methionine:uroporphyrin-III C-methyltransferase (rxn02287_c0), EC 2.1.1.107
   UroporphyrinogenIII + 2 S-Adenosyl-L-methionine => 2 S-Adenosyl-homocysteine + H+ + Precorrin 2  (cytosol_0)
   Genes: unknown gene

9. S-Adenosyl-L-methionine:uroporphyrin-III C-methyltransferase (rxn02774_c0), EC 1.3.1.76
   NAD + Precorrin 2 => NADH + 2 H+ + Sirohydrochlorin  (cytosol_0)
   Genes: unknown gene

10. S-Adenosyl-L-methionine:uroporphyrin-III C-methyltransferase (rxn02056_c0), EC 4.99.1.4
   Sirohydrochlorin + Fe2+ => Siroheme + 2 H+  (cytosol_0)
   Genes: unknown gene

11. Nicotinate nucleotide dimethylbenzimidazole phospho D ribosyltransferase (rxn02897_c0), EC 2.4.2.21
   Nicotinate ribonucleotide + Dimethylbenzimidazole => Niacin + H+ + alpha-Ribazole 5'-phosphate  (cytosol_0)
   Genes: unknown gene

12. alpha-ribazole 5-phosphate phosphatase (rxn03150_c0), EC 3.1.3.73
   H2O + alpha-Ribazole 5'-phosphate => alpha-Ribazole + Phosphate  (cytosol_0)
   Genes: unknown gene